359786.13 (emmamglass/PATHGENN): genome-scale metabolic model of Staphylococcus aureus subsp. aureus JH9
File 359786.13.sbml in the GitHub repository emmamglass/PATHGENN.

The model has 1155 reactions, 1213 metabolites and 894 genes. Metabolites by compartment: cytosol 1174, extracellular 39.
The model file names no subsystems; reactions are grouped by the subsystem or pathway that their identifiers have in BiGG, VMH, KEGG or MetaCyc, so a group may be only a fragment of its pathway.

Subsystems (reactions, genes):
- Reactions with no subsystem: 99, 128
- Purine metabolism: 80, 78
- Pyrimidine metabolism: 70, 56
- Exchange and demand reactions: 44, 0
- Fatty acid biosynthesis: 39, 17
- Transport: 35, 0
- Arginine and proline metabolism: 33, 42
- Glycolysis / Gluconeogenesis: 31, 56
- Glycine, serine and threonine metabolism: 28, 33
- Cysteine and methionine metabolism: 24, 26
- Ubiquinone and other terpenoid-quinone biosynthesis: 22, 21
- Porphyrin and chlorophyll metabolism: 22, 31
- Pentose phosphate pathway: 21, 32
- Metabolism of xenobiotics by cytochrome P450: 20, 5
- Phenylalanine, tyrosine and tryptophan biosynthesis: 19, 24
- Fatty acid elongation: 19, 5
- Amino sugar and nucleotide sugar metabolism: 18, 23
- Folate biosynthesis: 17, 15
- Alanine, aspartate and glutamate metabolism: 17, 23
- Valine, leucine and isoleucine biosynthesis: 16, 10
- Glycerophospholipid metabolism: 16, 21
- Histidine metabolism: 15, 18
- Pyruvate metabolism: 14, 28
- Pantothenate and CoA biosynthesis: 14, 14
- Valine, leucine and isoleucine degradation: 14, 11
- Nicotinate and nicotinamide metabolism: 14, 17
- Galactose metabolism: 13, 21
- Starch and sucrose metabolism: 13, 16
- One carbon pool by folate: 13, 11
- Citrate cycle (TCA cycle): 12, 15
- Phenylalanine metabolism: 12, 20
- Terpenoid backbone biosynthesis: 12, 11
- Tryptophan metabolism: 11, 14
- Methane metabolism: 11, 12
- Riboflavin metabolism: 10, 15
- Lysine biosynthesis: 10, 17
- Drug metabolism - other enzymes: 10, 10
- Peptidoglycan biosynthesis: 9, 10
- Fructose and mannose metabolism: 9, 16
- Thiamine metabolism: 9, 12
- Glycerolipid metabolism: 9, 18
- Pentose and glucuronate interconversions: 9, 13
- Benzoate degradation: 8, 10
- Glutathione metabolism: 8, 6
- Glyoxylate and dicarboxylate metabolism: 7, 18
- Fatty Acid Degradation: 7, 13
- Propanoate metabolism: 7, 10
- Vitamin B6 metabolism: 7, 8
- Selenocompound metabolism: 7, 23
- beta-Alanine metabolism: 6, 7
- Biotin metabolism: 6, 6
- Limonene and pinene degradation: 6, 10
- Glucosinolate biosynthesis: 6, 1
- Butanoate metabolism: 6, 5
- Sulfur metabolism: 5, 9
- Ascorbate and aldarate metabolism: 4, 12
- Streptomycin biosynthesis: 4, 12
- Primary bile acid biosynthesis: 4, 1
- Aminobenzoate degradation: 4, 5
- Chloroalkane and chloroalkene degradation: 4, 8
- D-Alanine metabolism: 4, 8
- Drug metabolism - cytochrome P450: 4, 5
- Nitrogen metabolism: 4, 13
- Nitrotoluene degradation: 4, 2
- Inositol phosphate metabolism: 3, 4
- Tyrosine metabolism: 3, 6
- Chlorocyclohexane and chlorobenzene degradation: 3, 6
- Carotenoid biosynthesis: 3, 2
- Styrene degradation: 3, 5
- D-Arginine and D-ornithine metabolism: 3, 2
- Xylene degradation: 3, 3
- Taurine and hypotaurine metabolism: 3, 4
- staphyloxanthin biosynthesis: 3, 1
- alpha-Linolenic acid metabolism: 3, 1
- Cyanoamino acid metabolism: 3, 2
- D-Glutamine and D-glutamate metabolism: 3, 4
- Carbon fixation in photosynthetic organisms: 2, 4
- Aminoacyl-tRNA biosynthesis: 2, 3
- Arachidonic acid metabolism: 2, 2
- Caprolactam degradation: 2, 6
- Sphingolipid metabolism: 2, 2
- Ether lipid metabolism: 2, 3
- Phenylpropanoid biosynthesis: 2, 2
- Geraniol degradation: 2, 1
- Naphthalene degradation: 2, 4
- Lipopolysaccharide biosynthesis: 2, 2
- Lipoic acid metabolism: 2, 4
- molybdenum cofactor biosynthesis: 2, 4
- fatty acid beta-oxidation II (peroxisome): 2, 1
- thiazole biosynthesis III (eukaryotes): 2, 0
- C4 photosynthetic carbon assimilation cycle, NAD-ME type: 2, 0
- Biosynthesis of ansamycins: 1, 2
- Carbon fixation pathways in prokaryotes: 1, 2
- 4-hydroxyphenylacetate degradation: 1, 1
- unsaturated, even numbered fatty acid beta-oxidation: 1, 1
- beta-alanine biosynthesis II: 1, 3
- glycerol degradation V: 1, 5
- Steroid biosynthesis: 1, 1
- Biosynthesis of unsaturated fatty acids: 1, 4
- Butirosin and neomycin biosynthesis: 1, 3
- trehalose degradation I (low osmolarity): 1, 1
- Lysine degradation: 1, 1
- N-Glycan biosynthesis: 1, 1
- pyruvate fermentation to acetate and lactate I: 1, 5
- superpathway of cytosolic glycolysis (plants), pyruvate dehydrogenase and TCA cycle: 1, 4
- Steroid hormone biosynthesis: 1, 1
- superpathway of seleno-compound metabolism: 1, 3
- Ethylbenzene degradation: 1, 1
- Steroid degradation: 1, 1
- Retinol metabolism: 1, 3
- ribose phosphorylation: 1, 1
- enterobacterial common antigen biosynthesis: 1, 1
- C5-Branched dibasic acid metabolism: 1, 2
- Polyketide sugar unit biosynthesis: 1, 1
- citrate lyase activation: 1, 1
- Phosphonate and phosphinate metabolism: 1, 1
- Synthesis and degradation of ketone bodies: 1, 1
- base-degraded thiamine salvage: 1, 1
- Penicillin and cephalosporin biosynthesis: 1, 1
- superpathway of phospholipid biosynthesis I (bacteria): 1, 0
- poly(ribitol phosphate) wall teichoic acid biosynthesis I (B. subtilis): 1, 0
- iron reduction and absorption: 1, 0
- rubber biosynthesis: 1, 0
- L-lysine biosynthesis I: 1, 0
- superpathway of fatty acid biosynthesis II (plant): 1, 0

Biomass reaction Biomass Reaction: 0.4 Protein biosynthesis + 0.15 RNA transcription + 0.05 DNA replication + 0.05 Lipid + 0.2 Cell Wall polymer + 0.2 Cofactor Pool + 20 H2O + 20 ATP => Biomass + 20 ADP + 20 Phosphate